Miscellaneous in an organism or community that the file does not name
Subsystem of Leaf374 (apachecolab/GEM-Generation-Pipeline), a genome-scale metabolic model of an organism or community that the file does not name. It holds 22 reactions and 25 genes.

1. 3-Methyl-2-oxopentanoate:lipoamide oxidoreductase(decarboxylating and acceptor-2-methylpropanoylating), EC 1.2.4.4
   (S)-3-Methyl-2-oxopentanoate + H+ + Lipoamide => S-(2-Methylbutanoyl)-dihydrolipoamide + CO_2  (cytosol)
   Genes: WP_056865274.1 and WP_193661842.1

2. Oxoglutarate dehydrogenase (lipoamide), EC 1.2.4.2
   2-Oxoglutarate + H+ + Lipoamide <=> CO_2 + S Succinyldihydrolipoamide  (cytosol)
   Genes: WP_228942471.1

3. Carboxylic acid dissociation
   CO_2 + H_2O <=> Carbonic acid  (cytosol)
   Genes: WP_228942381.1 or WP_228943354.1

4. HCO3 equilibration reaction, EC 4.2.1.1
   CO_2 + H_2O <=> H+ + Bicarbonate  (cytosol)
   Genes: WP_228942381.1 or WP_228943354.1 (can also be spontaneous)

5. Oxoglutarate dehydrogenase (dihydrolipoamide S-succinyltransferase), EC 2.3.1.61
   CoA + S Succinyldihydrolipoamide => Dihydrolipoamide + Succinyl-CoA  (cytosol)
   Genes: WP_228942024.1

6. D-alanine-D-alanine ligase (reversible), EC 6.3.2.4
   2 D-Alanine + ATP <=> ADP + D-Alanyl-D-alanine + H+ + Phosphate  (cytosol)
   Genes: WP_228943215.1 or WP_228943216.1

7. Alcohol dehydrogenase (methanol), EC 1.1.1.244
   Methanol + NAD+ <=> Formaldehyde + H+ + NADH  (cytosol)
   Genes: WP_056864767.1 or WP_056865846.1 or WP_228941508.1

8. Alcohol dehydrogenase  glycerol  NADP, EC 1.1.1.2, 1.1.1.21, 1.1.1.372, 1.1.1.72
   D-Glyceraldehyde + H+ + NADPH <=> Glycerol + NADP+  (cytosol)
   Genes: WP_056864472.1 or WP_228941945.1 or WP_228942855.1

9. Cyanide sulfurtransferase, EC 2.8.1.1
   Hydrogen cyanide + Thiosulfate => H+ + Sulfite + Thiocyanate  (cytosol)
   Genes: WP_193666278.1 or WP_228942376.1

10. Decaprenyl synthase, EC 2.5.1.91
   Farnesyl diphosphate + 7 Isopentenyl diphosphate => All trans Decaprenyl diphosphate + 7 Diphosphate  (cytosol)

11. Ferroxidase, EC 1.16.3.1
   4 Iron (II) + 4 H+ + O_2 => 4 Iron (III) + 2 H_2O  (cytosol)
   Genes: WP_056863941.1

12. Aldehyde dehydrogenase (phenylacetaldehyde, NAD), EC 1.2.1.39, 1.2.1.5
   H_2O + NAD+ + Phenylacetaldehyde <=> 2 H+ + NADH + Phenylacetic acid  (cytosol)
   Genes: WP_228941357.1 or WP_228941949.1

13. D-Glyceraldehyde dehydrogenase, EC 1.2.1.3
   D-Glyceraldehyde + H_2O + NAD+ => (R)-Glycerate + 2 H+ + NADH  (cytosol)
   Genes: WP_228941295.1 or WP_228941357.1 or WP_228941949.1

14. Glycerate kinase, EC 2.7.1.31
   ATP + (R)-Glycerate => 3-Phospho-D-glycerate + ADP + H+  (cytosol)
   Genes: WP_228942168.1

15. Inorganic triphosphatase, EC 3.6.1.25
   H_2O + Inorganic triphosphate => H+ + Phosphate + Diphosphate  (cytosol)
   Genes: WP_056864864.1

16. Inorganic diphosphatase (one proton translocation) (periplasm), EC 3.6.1.1
   H_2O [cytosol] + Diphosphate [cytosol] => H+ [periplasm] + 2 Phosphate [cytosol]
   Genes: WP_228941620.1

17. Ferroxidase, EC 1.16.3.1
   4 Iron (II) + 4 H+ + O_2 => 4 Iron (III) + 2 H_2O  (periplasm)

18. 2',3'-cyclic-nucleotide phosphodiesterase (UMP) (periplasm), EC 3.1.4.16
   2',3'-Cyclic UMP + H_2O => 3 UMP + H+  (periplasm)
   Genes: WP_228941077.1

19. 2',3'-cyclic-nucleotide phosphodiesterase (CMP) (periplasm), EC 3.1.4.16
   2',3'-Cyclic CMP + H_2O => 3 CMP + H+  (periplasm)
   Genes: WP_228941077.1

20. 2',3'-cyclic-nucleotide phosphodiesterase (AMP) (periplasm), EC 3.1.4.16
   2',3'-Cyclic AMP + H_2O => 3 AMP + H+  (periplasm)
   Genes: WP_228941077.1

21. 2',3'-cyclic-nucleotide phosphodiesterase (GMP) (periplasm), EC 3.1.4.16
   2',3'-Cyclic GMP + H_2O => Guanosine 3 phosphate + H+  (periplasm)
   Genes: WP_228941077.1

22. Oxaloacetate decarboxylase, EC 1.1.1.38, 1.1.1.40, 4.1.1.3
   H+ + Oxaloacetate => CO_2 + Pyruvate  (cytosol)
   Genes: WP_228941960.1